protein (tomstoten/bionetwork_project): genome-scale metabolic model of an organism or community that the file does not name
File protein.sbml in the GitHub repository tomstoten/bionetwork_project.

The model has 428 reactions, 477 metabolites and 124 genes. Metabolites by compartment: cytosol 429, extracellular 48.
The model file names no subsystems; reactions are grouped by the subsystem or pathway that their identifiers have in BiGG, VMH, KEGG or MetaCyc, so a group may be only a fragment of its pathway.

Subsystems (reactions, genes):
- Reactions with no subsystem: 112, 26
- Exchange and demand reactions: 49, 0
- Transport: 43, 0
- Purine metabolism: 37, 31
- Pyrimidine metabolism: 21, 27
- Aminoacyl-tRNA biosynthesis: 21, 23
- Glycolysis / Gluconeogenesis: 16, 13
- Glycerophospholipid metabolism: 9, 4
- Nicotinate and nicotinamide metabolism: 7, 8
- Histidine metabolism: 7, 0
- Fructose and mannose metabolism: 5, 5
- Selenocompound metabolism: 5, 9
- Drug metabolism - other enzymes: 5, 4
- Galactose metabolism: 4, 1
- Riboflavin metabolism: 4, 2
- Alanine, aspartate and glutamate metabolism: 3, 1
- Methane metabolism: 3, 3
- Starch and sucrose metabolism: 3, 2
- Pyruvate metabolism: 3, 2
- Arginine and proline metabolism: 3, 1
- Cysteine and methionine metabolism: 3, 3
- Cyanoamino acid metabolism: 3, 0
- Steroid biosynthesis: 3, 0
- Porphyrin and chlorophyll metabolism: 2, 3
- Glycerolipid metabolism: 2, 2
- Butanoate metabolism: 2, 1
- Glutathione metabolism: 2, 1
- superpathway of phospholipid biosynthesis I (bacteria): 2, 0
- Vitamin B6 metabolism: 2, 0
- Inositol phosphate metabolism: 2, 0
- pyoverdine I biosynthesis: 2, 0
- Tropane, piperidine and pyridine alkaloid biosynthesis: 2, 0
- yersiniabactin biosynthesis: 2, 0
- Nitrogen metabolism: 1, 1
- Styrene degradation: 1, 1
- Phenylalanine metabolism: 1, 1
- Tryptophan metabolism: 1, 1
- Aminobenzoate degradation: 1, 1
- Carbon fixation in photosynthetic organisms: 1, 1
- Propanoate metabolism: 1, 1
- Sulfur metabolism: 1, 2
- Butirosin and neomycin biosynthesis: 1, 1
- Penicillin and cephalosporin biosynthesis: 1, 2
- Amino sugar and nucleotide sugar metabolism: 1, 1
- Pentose phosphate pathway: 1, 1
- Lysine biosynthesis: 1, 1
- Peptidoglycan biosynthesis: 1, 1
- molybdenum cofactor biosynthesis: 1, 1
- glycerol degradation V: 1, 1
- Glycine, serine and threonine metabolism: 1, 1
- Thiamine metabolism: 1, 0
- palmitate biosynthesis I (animals and fungi): 1, 0
- Lysine degradation: 1, 0
- nitrite-dependent anaerobic methane oxidation: 1, 0
- superpathway of coenzyme A biosynthesis III (mammals): 1, 0
- L-tyrosine degradation III: 1, 0
- L-phenylalanine degradation III: 1, 0
- pyrimidine deoxyribonucleotides de novo biosynthesis II: 1, 0
- superpathway of fatty acid biosynthesis initiation (E. coli): 1, 0
- lovastatin biosynthesis: 1, 0
- archaetidylserine and archaetidylethanolamine biosynthesis: 1, 0
- iron reduction and absorption: 1, 0
- Glyoxylate and dicarboxylate metabolism: 1, 0
- superpathway of indole-3-acetate conjugate biosynthesis: 1, 0
- superpathway of chorismate metabolism: 1, 0
- Valine, leucine and isoleucine biosynthesis: 1, 0
- Biosynthesis of 12-, 14- and 16-membered macrolides: 1, 0
- Tyrosine metabolism: 1, 0
- indole-3-acetate inactivation II: 1, 0
- nitrogen fixation I (ferredoxin): 1, 0
- hydrogen production I: 1, 0
- histamine degradation: 1, 0

Biomass reaction Biomass Reaction: 0.4 Protein biosynthesis + 0.15 RNA transcription + 0.05 DNA replication + 0.05 Lipid + 0.2 Cofactor Pool + 20 H2O + 20 ATP => Biomass + 20 ADP + 20 Phosphate